Chloroalkane and chloroalkene degradation - Pseudomonas chlororaphis PCL1606
KEGG pathway pcz00625
Organism: Pseudomonas chlororaphis PCL1606 (Prokaryotes > Bacteria > other Gammaproteobacteria > Pseudomonas)
Derived from the reference map by orthology, which does not show that the pathway is active here.
Only part of this genome's gene assignments is listed here.
Class: Metabolism > Xenobiotics biodegradation and metabolism

## Reactions
* Formaldehyde => Formate. Formaldehyde + NAD+ + H2O <=> Formate + NADH + H+ (R00604, EC 1.2.1.46). Catalysed by glutathione-independent formaldehyde dehydrogenase: PCL1606_05380.
* Chloroacetaldehyde => Chloroacetic acid. Chloroacetaldehyde + NAD+ + H2O <=> Chloroacetic acid + NADH + H+ (R05286, EC 1.2.1.3). Catalysed by aldehyde dehydrogenase (NAD+): PCL1606_34590, PCL1606_35160.
* Chloroacetic acid => Glycolate. Chloroacetic acid + H2O <=> Glycolate + Hydrochloric acid (R05287, EC 3.8.1.2). Catalysed by 2-haloacid dehalogenase: PCL1606_39240.
* trans-3-Chloro-2-propene-1-ol => trans-3-Chloroallyl aldehyde. trans-3-Chloro-2-propene-1-ol + NAD+ <=> trans-3-Chloroallyl aldehyde + NADH + H+ (R05233, EC 1.1.1.1). Catalysed by S-(hydroxymethyl)glutathione dehydrogenase / alcohol dehydrogenase: PCL1606_49000; alcohol dehydrogenase: PCL1606_47140.
* trans-3-Chloroallyl aldehyde => trans-3-Chloroacrylic acid. trans-3-Chloroallyl aldehyde + H2O <=> trans-3-Chloroacrylic acid + 2 H+ (R05237, EC 1.2.1.3). Catalysed by aldehyde dehydrogenase (NAD+): PCL1606_34590, PCL1606_35160.
* cis-3-Chloro-2-propene-1-ol => cis-3-Chloroallyl aldehyde. cis-3-Chloro-2-propene-1-ol + NAD+ <=> cis-3-Chloroallyl aldehyde + NADH + H+ (R05234, EC 1.1.1.1). Catalysed by S-(hydroxymethyl)glutathione dehydrogenase / alcohol dehydrogenase: PCL1606_49000; alcohol dehydrogenase: PCL1606_47140.
* cis-3-Chloroallyl aldehyde => cis-3-Chloroacrylic acid. cis-3-Chloroallyl aldehyde + H2O <=> cis-3-Chloroacrylic acid + 2 H+ (R05238, EC 1.2.1.3). Catalysed by aldehyde dehydrogenase (NAD+): PCL1606_34590, PCL1606_35160.
